mergedModel (LewisLabUCSD/celegans_reconciliation): TCA cycle, gly,ser,thr metabolism, glyoxylate cycle
Organism: Caenorhabditis elegans
4 reactions and 2 genes.

1. Aconitate hydratase, EC 4.2.1.3
   Citrate <-> H2O + cis-aconitate  (mitochondrion)
   Genes: aco-2
   Note: Synonyms: Aconitase, Citrate hydro-lyase
proteins: MONOMER909-2759
citations:

2. ACONITATEHYDR RXN m
   H2O + cis-aconitate <-> Isocitrate  (mitochondrion)
   Genes: aco-2
   Note: Synonyms: none
proteins: MONOMER909-2759
citations:

3. Aconitate hydratase, EC 4.2.1.3
   Citrate <-> H2O + cis-aconitate  (cytosol)
   Genes: (aco-2) or (aco-1)
   Note: Synonyms: Aconitase, Citrate hydro-lyase
proteins: MONOMER909-2759, ZK455.1
citations:

4. ACONITATEHYDR RXN c
   H2O + cis-aconitate <-> Isocitrate  (cytosol)
   Genes: (aco-2) or (aco-1)
   Note: Synonyms: none
proteins: MONOMER909-2759, ZK455.1
citations: